One subsystem of 671223.3 (emmamglass/ProbioticsAndWomensHealth), a genome-scale metabolic model of Cutibacterium modestum: 10 reactions and 13 genes.
The model file names no subsystems; reactions are grouped by the subsystem or pathway that their identifiers have in BiGG, VMH, KEGG or MetaCyc, so a group may be only a fragment of its pathway.
The model names genes by KEGG entries, such as prl:BCB70_06070. These are probably homologs, not this organism's own genes.

- 4-Methyl-5--2-hydroxyethyl-thiazole + ATP ⇌ 4-Methyl-5--2-phosphoethyl-thiazole + ADP + H+ in the cytosol. Hydroxyethylthiazole Kinase (EC 2.7.1.50), encoded by prl:BCB70_06070 or prl:BCB70_00900.
- H+ + 4-Methyl-5--2-phosphoethyl-thiazole + 4-Amino-2-methyl-5-diphosphomethylpyrimidine ⇌ Thiamine phosphate + PPi in the cytosol. Tmp-Ppase (EC 2.5.1.3), encoded by prl:BCB70_00905 or prl:BCB70_06065 or mett:CIT01_02140.
- H2O + Thiamine phosphate → Thiamin + Phosphate + H+ in the cytosol. Rxnqt-4191.D (EC 3.1.3.-, 3.1.3.100, 3.1.3.2), encoded by psuu:Psuf_007680 or prl:BCB70_02995 or llm:llmg_1854.
- H2O + TPP ⇌ Phosphate + H+ + Thiamine phosphate in the cytosol. Thiamin Diphosphate Phosphohydrolase (EC 3.6.1.15), encoded by psuu:Psuf_007680 or prl:BCB70_02995.
- ATP + Thiamine phosphate → ADP + TPP in the cytosol. ATP:thiamin-phosphate phosphotransferase (EC 2.7.4.16), encoded by prl:BCB70_03405.
- Toxopyrimidine + ATP ⇌ ADP + H+ + 4-Amino-5-phosphomethyl-2-methylpyrimidine in the cytosol. Hydroxymethylpyrimidine Kinase (Phosphorylating) (EC 2.7.1.49), encoded by prl:BCB70_06080.
- 4-Amino-5-phosphomethyl-2-methylpyrimidine + ATP ⇌ 4-Amino-2-methyl-5-diphosphomethylpyrimidine + ADP in the cytosol. Hydroxymethylpyrimidine Phosphokinase (EC 2.7.4.7), encoded by prl:BCB70_06080.
- Pyruvate + H+ + Glyceraldehyde3-phosphate → CO2 + 1-deoxy-D-xylulose5-phosphate in the cytosol. 1-Deoxy-D-Xylulose-5-Phosphate Synthase (EC 2.2.1.7), encoded by prl:BCB70_01910.
- Toxopyrimidine + 4-Methyl-5--2-hydroxyethyl-thiazole → H2O + Thiamin in the cytosol. Thiamin Hydrolase (EC 3.5.99.2), encoded by prl:BCB70_10890.
- Glycine → Iminoglycine + 2 H+ in the cytosol. glycine oxidase (EC 1.4.3.19), encoded by prl:BCB70_03815.

Subsystem: Thiamine metabolism